One subsystem of Halo_GEM_v2 (Halo-GEM), a genome-scale metabolic model of an organism that the file does not name: 113 reactions and 69 genes.

reaction | equation | compartment | EC | gene rule | PMID
Adentylate kinase (ITP) | AMP + ITP ⇌ ADP + IDP | cytosol | - | TD01GL003061 | -
Nucleoside-diphosphate kinase (ATP:GDP) | ATP + GDP ⇌ ADP + GTP | cytosol | 2.7.4.6 | TD01GL003061 or TD01GL000661 | -
Adenylate kinase | AMP + ATP ⇌ 2 ADP | cytosol | 2.7.4.3 | TD01GL003061 | -
Nucleoside-diphosphate kinase (ATP:UDP) | ATP + UDP ⇌ ADP + UTP | cytosol | 2.7.4.6 | TD01GL003061 or TD01GL000661 | -
Nucleoside triphosphate pyrophosphorylase (utp) | H2O + UTP → Diphosphate + H+ + UMP | cytosol | 3.6.1.8, 3.6.1.9 | TD01GL002219 or TD01GL002352 | -
5'-nucleotidase (UMP) | H2O + UMP → Phosphate + Uridine | cytosol | 3.1.3.5 | TD01GL002927 | -
UMP kinase | ATP + UMP ⇌ ADP + UDP | cytosol | 2.7.4.14, 2.7.4.22, 2.7.4.4 | TD01GL000525 or TD01GL002003 | -
Ribonucleoside-triphosphate reductase (UTP) (flavodoxin) | 2 H+ + UTP + 2 Flavodoxin reduced → H2O + DUTP + 2 Flavodoxin semi oxidized | cytosol | - | (TD01GL003656 and b2895_missing and b4237_missing and b4238_missing) or (TD01GL003656 and b0684_missing and b4237_missing and b4238_missing) | -
Nucleoside-diphosphate kinase (ATP:dUDP) | ATP + DUDP ⇌ ADP + DUTP | cytosol | 2.7.4.6 | TD01GL003061 or TD01GL000661 | -
DUTP diphosphatase | H2O + DUTP → DUMP + Diphosphate + H+ | cytosol | 3.6.1.-, 3.6.1.23, 3.6.1.9 | TD01GL000505 | -
5'-nucleotidase (dUMP) | H2O + DUMP → Phosphate + Deoxyuridine | cytosol | 3.1.3.5, 3.1.3.89 | TD01GL002927 | -
Deoxyuridine phosphorylase | Phosphate + Deoxyuridine ⇌ 2-Deoxy-D-ribose 1-phosphate + Uracil | cytosol | 2.4.2.1, 2.4.2.2, 2.4.2.3, 2.4.2.4 | TD01GL000923 or TD01GL000925 | -
Thymidine phosphorylase | Phosphate + Thymidine ⇌ 2-Deoxy-D-ribose 1-phosphate + Thymine | cytosol | 2.4.2.2, 2.4.2.4 | TD01GL000925 | -
Purine-nucleoside phosphorylase (Deoxyguanosine) | Phosphate + Deoxyguanosine ⇌ 2-Deoxy-D-ribose 1-phosphate + Guanine | cytosol | 2.4.2.1, 2.4.2.4 | TD01GL000923 | -
Purine-nucleoside phosphorylase (Deoxyadenosine) | Phosphate + Deoxyadenosine ⇌ Adenine + 2-Deoxy-D-ribose 1-phosphate | cytosol | 2.4.2.1 | TD01GL000923 | -
Purine-nucleoside phosphorylase (Adenosine) | Adenosine + Phosphate ⇌ Adenine + Alpha-D-Ribose 1-phosphate | cytosol | 2.4.2.1 | TD01GL000923 | -
Adenine phosphoribosyltransferase | Adenine + 5-Phospho-alpha-D-ribose 1-diphosphate → AMP + Diphosphate | cytosol | 2.4.2.7, 2.4.2.8 | TD01GL001666 | -
Purine-nucleoside phosphorylase (Inosine) | Phosphate + Inosine ⇌ Hypoxanthine + Alpha-D-Ribose 1-phosphate | cytosol | 2.4.2.1, 2.4.2.15 | TD01GL000923 | -
Hypoxanthine phosphoribosyltransferase (Hypoxanthine) | Hypoxanthine + 5-Phospho-alpha-D-ribose 1-diphosphate → IMP + Diphosphate | cytosol | 2.4.2.8 | TD01GL001667 or TD01GL001681 | -
5'-nucleotidase (IMP) | H2O + IMP → Phosphate + Inosine | cytosol | 3.1.3.5, 3.1.3.99 | TD01GL002927 or TD01GL002562 | -
Purine-nucleoside phosphorylase (Deoxyinosine) | Phosphate + Deoxyinosine ⇌ 2-Deoxy-D-ribose 1-phosphate + Hypoxanthine | cytosol | 2.4.2.1, 2.4.2.4 | TD01GL000923 | -
Hypoxanthine dehydrogenase | H2O + Hypoxanthine + NAD+ → NADH + H+ + Xanthine | cytosol | 1.17.1.4 | TD01GL000347 and TD01GL000348 and TD01GL001712 | -
Xanthine phosphoribosyltransferase | 5-Phospho-alpha-D-ribose 1-diphosphate + Xanthine → Diphosphate + Xanthosine 5'-phosphate | cytosol | 2.4.2.22, 2.4.2.8 | TD01GL001667 | -
5'-nucleotidase (XMP) | H2O + Xanthosine 5'-phosphate → Phosphate + Xanthosine | cytosol | 3.1.3.5 | TD01GL002927 | -
Xanthine dehydrogenase | H2O + NAD+ + Xanthine → Urate + NADH + H+ | cytosol | 1.17.1.4 | TD01GL000347 and TD01GL000348 and TD01GL001712 | -
Purine-nucleoside phosphorylase (Guanosine) | Phosphate + Guanosine ⇌ Guanine + Alpha-D-Ribose 1-phosphate | cytosol | 2.4.2.1, 2.4.2.15 | TD01GL000923 | -
Guanine phosphoribosyltransferase | Guanine + 5-Phospho-alpha-D-ribose 1-diphosphate → GMP + Diphosphate | cytosol | 2.4.2.22, 2.4.2.7, 2.4.2.8 | TD01GL001667 or TD01GL001681 | -
5'-nucleotidase (GMP) | H2O + GMP → Phosphate + Guanosine | cytosol | 3.1.3.5 | TD01GL002927 or TD01GL002562 | -
Guanosine kinase | ATP + Guanosine → ADP + GMP + H+ | cytosol | 2.7.1.73 | - | -
Guanylate kinase (GMP:ATP) | ATP + GMP ⇌ ADP + GDP | cytosol | 2.7.4.8 | TD01GL003753 | -
Guanine deaminase | H2O + Guanine + H+ → Ammonium + Xanthine | cytosol | 3.5.4.3 | TD01GL001709 or TD01GL000346 | -
Uracil phosphoribosyltransferase | 5-Phospho-alpha-D-ribose 1-diphosphate + Uracil → Diphosphate + UMP | cytosol | 2.4.2.9 | TD01GL001669 | -
Dihydrouracil dehydrogenase (NAD) | 5,6-dihydrouracil + NAD+ ⇌ NADH + H+ + Uracil | cytosol | 1.3.1.1 | TD01GL003346 and TD01GL003347 | -
Thymidylate synthase | DUMP + 5,10-Methylenetetrahydrofolate → 7,8-Dihydrofolate + DTMP | cytosol | 2.1.1.45 | TD01GL002540 | -
5'-nucleotidase (dTMP) | H2O + DTMP → Phosphate + Thymidine | cytosol | 3.1.3.35, 3.1.3.5, 3.1.3.89 | TD01GL002927 | -
DTMP kinase | ATP + DTMP ⇌ ADP + DTDP | cytosol | 2.7.4.12, 2.7.4.13, 2.7.4.9 | TD01GL002262 | -
Nucleoside-diphosphate kinase (ATP:dTDP) | ATP + DTDP ⇌ ADP + DTTP | cytosol | 2.7.4.6 | TD01GL003061 or TD01GL000661 | -
Nucleoside triphosphate pyrophosphorylase (dttp) | H2O + DTTP → Diphosphate + H+ + DTMP | cytosol | 3.6.1.19, 3.6.1.9 | TD01GL002219 or TD01GL002352 | -
RE2954 | Phosphoenolpyruvate + H+ + DTDP → Pyruvate + DTTP | cytosol | - | TD01GL003014 | -
Adentylate kinase (GTP) | AMP + GTP ⇌ ADP + GDP | cytosol | 2.7.4.10, 2.7.4.4 | TD01GL003061 | -
5'-nucleotidase (CMP) | CMP + H2O → Phosphate + Cytidine | cytosol | 3.1.3.5, 3.1.3.91 | TD01GL002927 | -
5'-nucleotidase (CMP) | CMP + H2O → Phosphate + Cytidine | periplasm | 3.1.3.5, 3.1.3.91 | TD01GL000254 | -
5'-nucleotidase (XMP) | H2O + Xanthosine 5'-phosphate → Phosphate + Xanthosine | periplasm | 3.1.3.5 | TD01GL000254 | -
5'-nucleotidase (GMP) | H2O + GMP → Phosphate + Guanosine | periplasm | 3.1.3.5 | TD01GL000254 | -
5'-nucleotidase (UMP) | H2O + UMP → Phosphate + Uridine | periplasm | 3.1.3.5 | TD01GL000254 | -
5'-nucleotidase (dGMP) | H2O + DGMP → Phosphate + Deoxyguanosine | periplasm | 3.1.3.5, 3.1.3.89 | TD01GL000254 | -
5'-nucleotidase (AMP) | AMP + H2O → Adenosine + Phosphate | cytosol | 3.1.3.5 | TD01GL002927 or TD01GL002562 | -
Adenosine kinase | Adenosine + ATP → ADP + AMP + H+ | cytosol | 2.7.1.20, 2.7.1.74 | TD01GL003061 | -
Adenosine deaminase | Adenosine + H2O + H+ → Ammonium + Inosine | cytosol | 3.5.4.4 | TD01GL001707 | -
5'-nucleotidase (AMP) | AMP + H2O → Adenosine + Phosphate | periplasm | 3.1.3.5 | TD01GL000254 | -
5'-nucleotidase (dUMP) | H2O + DUMP → Phosphate + Deoxyuridine | periplasm | 3.1.3.5, 3.1.3.89 | TD01GL000254 | -
5'-nucleotidase (dCMP) | H2O + DCMP → Phosphate + Deoxycytidine | periplasm | 3.1.3.5, 3.1.3.89 | TD01GL000254 | -
5'-nucleotidase (dTMP) | H2O + DTMP → Phosphate + Thymidine | periplasm | 3.1.3.35, 3.1.3.5, 3.1.3.89 | TD01GL000254 | -
5'-nucleotidase (dAMP) | H2O + DAMP → Phosphate + Deoxyadenosine | periplasm | 3.1.3.5, 3.1.3.89 | TD01GL000254 | -
5'-nucleotidase (IMP) | H2O + IMP → Phosphate + Inosine | periplasm | 3.1.3.5, 3.1.3.99 | TD01GL000254 | -
Pyruvate kinase(2) | Phosphoenolpyruvate + H+ + UDP → Pyruvate + UTP | cytosol | 2.7.1.40 | TD01GL003014 | -
Pyruvate kinase(3) | GDP + Phosphoenolpyruvate + H+ → GTP + Pyruvate | cytosol | 2.7.1.40 | TD01GL001411 or TD01GL003014 | -
Nicotinate-nucleotide adenylyltransferase | ATP + Nicotinate D-ribonucleotide + H+ ⇌ Deamino-NAD+ + Diphosphate | cytosol | 2.7.7.1, 2.7.7.18 | TD01GL001560 | -
Nucleoside diphosphatase  GDP | H2O + GDP → Phosphate + GMP + H+ | cytosol | 3.6.1.42, 3.6.1.5, 3.6.1.6 | TD01GL001105 | -
Nucleoside triphosphate pyrophosphorylase (atp) | ATP + H2O → AMP + Diphosphate + H+ | cytosol | 3.6.1.8, 3.6.1.9 | TD01GL002219 or TD01GL002983 | -
Nucleoside triphosphate pyrophosphorylase (gtp) | H2O + GTP → GMP + Diphosphate + H+ | cytosol | 3.6.1.-, 3.6.1.8, 3.6.1.9 | TD01GL002219 or TD01GL003809 | -
Nucleoside triphosphate tripolyhydrolase | H2O + GTP → Guanosine + Inorganic triphosphate | cytosol | - | TD01GL000042 | -
Ribonucleoside-diphosphate reductase (GDP) | GDP + Reduced thioredoxin → H2O + DGDP + Oxidized thioredoxin | cytosol | 1.17.4.1 | TD01GL001243 and TD01GL002249 and TD01GL002250 | -
Nucleoside-diphosphate kinase (ATP:dGDP) | ATP + DGDP ⇌ ADP + DGTP | cytosol | 2.7.4.6 | TD01GL003061 or TD01GL000661 | -
Nucleoside triphosphate pyrophosphorylase (dgtp) | H2O + DGTP → DGMP + Diphosphate + H+ | cytosol | 3.6.1.-, 3.6.1.19, 3.6.1.9 | TD01GL002219 or TD01GL003809 | -
5'-nucleotidase (dGMP) | H2O + DGMP → Phosphate + Deoxyguanosine | cytosol | 3.1.3.5, 3.1.3.89 | TD01GL002927 or TD01GL002562 | -
Deoxyguanylate kinase (dGMP:ATP) | ATP + DGMP ⇌ ADP + DGDP | cytosol | 2.7.4.12, 2.7.4.13, 2.7.4.8 | TD01GL003753 | -
Nucleoside triphosphate tripolyhydrolase | H2O + DGTP → Deoxyguanosine + Inorganic triphosphate | cytosol | 3.1.5.1 | TD01GL000042 | -
Ribonucleoside-diphosphate reductase (UDP) | Reduced thioredoxin + UDP → H2O + DUDP + Oxidized thioredoxin | cytosol | 1.17.4.1 | TD01GL001243 and TD01GL002249 and TD01GL002250 | -
Ribonucleoside-diphosphate reductase (ADP) | ADP + Reduced thioredoxin → H2O + DADP + Oxidized thioredoxin | cytosol | 1.17.4.1 | TD01GL001243 and TD01GL002249 and TD01GL002250 | -
Nucleoside-diphosphate kinase (ATP:dADP) | ATP + DADP ⇌ ADP + DATP | cytosol | 2.7.4.6 | TD01GL003061 or TD01GL000661 | -
Nucleoside triphosphate pyrophosphorylase (datp) | H2O + DATP → DAMP + Diphosphate + H+ | cytosol | 3.6.1.19, 3.6.1.9 | TD01GL002219 | -
Deoxyadenylate kinase | ATP + DAMP ⇌ ADP + DADP | cytosol | 2.7.4.11, 2.7.4.13, 2.7.4.3 | TD01GL003061 | -
5'-nucleotidase (dAMP) | H2O + DAMP → Phosphate + Deoxyadenosine | cytosol | 3.1.3.5, 3.1.3.89 | TD01GL002927 | -
Deoxyadenosine deaminase | H2O + Deoxyadenosine + H+ → Ammonium + Deoxyinosine | cytosol | 3.5.4.4 | TD01GL001707 | -
Ap5A hydrolase | H2O + P1,P5-Bis(5'-adenosyl) pentaphosphate → ADP + ATP + 2 H+ | cytosol | 3.6.1.61 | TD01GL002911 | -
Gp4G hydrolase | H2O + P1,P4-Bis(5'-guanosyl) tetraphosphate → 2 GDP + 2 H+ | cytosol | - | TD01GL002911 | -
Cytidylate kinase (CMP) | ATP + CMP ⇌ ADP + CDP | cytosol | 2.7.4.14, 2.7.4.25 | TD01GL002003 | -
Nucleoside-diphosphate kinase (ATP:CDP) | ATP + CDP ⇌ ADP + CTP | cytosol | 2.7.4.6 | TD01GL003061 or TD01GL000661 | -
Nucleoside triphosphate pyrophosphorylase (ctp) | H2O + CTP → CMP + Diphosphate + H+ | cytosol | 3.6.1.65, 3.6.1.8, 3.6.1.9 | TD01GL002219 | -
Nucleoside-triphosphatase (CTP) | H2O + CTP → CDP + Phosphate + H+ | cytosol | 3.6.1.15, 3.6.1.5 | TD01GL002384 | -
Pyruvate kinase(4) | CDP + Phosphoenolpyruvate + H+ → CTP + Pyruvate | cytosol | 2.7.1.40 | TD01GL003014 | -
Ribonucleoside-triphosphate reductase (CTP) (flavodoxin) | CTP + 2 H+ + 2 Flavodoxin reduced → H2O + DCTP + 2 Flavodoxin semi oxidized | cytosol | - | (TD01GL003656 and b2895_missing and b4237_missing and b4238_missing) or (TD01GL003656 and b0684_missing and b4237_missing and b4238_missing) | -
Nucleoside-diphosphate kinase (ATP:dCDP) | ATP + DCDP ⇌ ADP + DCTP | cytosol | 2.7.4.6 | TD01GL003061 or TD01GL000661 | -
Nucleoside triphosphate pyrophosphorylase (dctp) | H2O + DCTP → DCMP + Diphosphate + H+ | cytosol | 3.6.1.12, 3.6.1.65, 3.6.1.9 | TD01GL002219 | -
5'-nucleotidase (dCMP) | H2O + DCMP → Phosphate + Deoxycytidine | cytosol | 3.1.3.5, 3.1.3.89 | TD01GL002927 | -
Cytidylate kinase (dCMP) | ATP + DCMP ⇌ ADP + DCDP | cytosol | 2.7.4.13, 2.7.4.14, 2.7.4.25 | TD01GL002003 | -
DCTP deaminase | H2O + DCTP + H+ → Ammonium + DUTP | cytosol | 3.5.4.13 | TD01GL001652 | -
Ribonucleoside-diphosphate reductase (CDP) | CDP + Reduced thioredoxin → H2O + DCDP + Oxidized thioredoxin | cytosol | 1.17.4.1 | TD01GL001243 and TD01GL002249 and TD01GL002250 | -
Ribonucleoside-diphosphate reductase (CDP) (glutaredoxin) | CDP + Glutaredoxin (reduced) → H2O + DCDP + Glutaredoxin (oxidized) | cytosol | - | (TD01GL001908 and TD01GL002249 and TD01GL002250) or (TD01GL001265 and TD01GL002249 and TD01GL002250) | -
ADPribose diphosphatase | ADPribose + H2O → AMP + Alpha-D-Ribose 5-phosphate + 2 H+ | cytosol | 3.6.1.13 | TD01GL002419 or TD01GL002563 | -
Cytosine deaminase | H2O + Cytosine + H+ → Ammonium + Uracil | cytosol | 3.5.4.1 | TD01GL003351 | -
Nucleoside-triphosphatase (GTP) | H2O + GTP → Phosphate + GDP + H+ | cytosol | 3.6.1.15, 3.6.1.5, 3.6.5.1, 3.6.5.2, 3.6.5.3, 3.6.5.4, 3.6.5.5, 3.6.5.6 | TD01GL002230 or TD01GL002384 or TD01GL000185 or TD01GL003340 or TD01GL002955 or TD01GL002375 or TD01GL002227 or TD01GL000186 or TD01GL000170 or TD01GL000653 | -
Nucleoside-triphosphatase (ITP) | H2O + ITP → Phosphate + IDP + H+ | cytosol | 3.6.1.-, 3.6.1.5 | TD01GL002384 | -
5'-nucleotidase (dIMP) (periplasm) | H2O + DIMP C10H12N4O7P → Phosphate + Deoxyinosine | periplasm | - | TD01GL000254 | -
Ribonucleoside-diphosphate reductase (ADP) (glutaredoxin) | ADP + Glutaredoxin (reduced) → H2O + DADP + Glutaredoxin (oxidized) | cytosol | - | (TD01GL001908 and TD01GL002249 and TD01GL002250) or (TD01GL001265 and TD01GL002249 and TD01GL002250) | -
Ribonucleoside-diphosphate reductase (GDP) (glutaredoxin) | GDP + Glutaredoxin (reduced) → H2O + DGDP + Glutaredoxin (oxidized) | cytosol | - | (TD01GL001908 and TD01GL002249 and TD01GL002250) or (TD01GL001265 and TD01GL002249 and TD01GL002250) | -
Ribonucleoside-diphosphate reductase (UDP) (glutaredoxin) | UDP + Glutaredoxin (reduced) → H2O + DUDP + Glutaredoxin (oxidized) | cytosol | - | (TD01GL001908 and TD01GL002249 and TD01GL002250) or (TD01GL001265 and TD01GL002249 and TD01GL002250) | -
Nucleoside triphosphate pyrophosphorylase (itp) | H2O + ITP → IMP + Diphosphate + H+ | cytosol | 3.6.1.-, 3.6.1.8, 3.6.1.9 | TD01GL003809 | -
Nucleoside triphosphate pyrophosphorylase (xtp) | H2O + XTP → Diphosphate + H+ + Xanthosine 5'-phosphate | cytosol | 3.6.1.-, 3.6.1.66 | TD01GL003809 | -
Nucleoside triphosphate pyrophosphorylase (ditp) | H2O + DITP(4-) → DIMP C10H12N4O7P + Diphosphate + H+ | cytosol | 3.6.1.-, 3.6.1.66 | TD01GL003809 | -
5'-nucleotidase (dIMP) | H2O + DIMP C10H12N4O7P → Phosphate + Deoxyinosine | cytosol | - | TD01GL002927 or TD01GL002562 | -
3',5'-cyclic-nucleotide phosphodiesterase | CAMP + H2O → AMP + H+ | cytosol | 3.1.4.17, 3.1.4.53 | TD01GL002417 or TD01GL003501 | -
3',5'-cyclic-nucleotide phosphodiesterase | 3',5'-Cyclic GMP + H2O → GMP + H+ | cytosol | 3.1.4.17, 3.1.4.35 | TD01GL003501 | -
Malonic semialdehyde reductase | Malonate semialdehyde + NADPH + H+ → 3-Hydroxypropanoate + NADP+ | cytosol | 1.1.1.-, 1.1.1.298 | TD01GL000893 or TD01GL002429 | -
Diguanylate cyclase | 2 GTP → 2 Diphosphate + Cyclic diguanosine monophosphate | cytosol | - | TD01GL002860 or TD01GL003604 | -
Linear diguanylate phosphodiesterase | H2O + 5-Phosphoguanylyl(3->5)guanosine → 2 GMP + H+ | cytosol | - | TD01GL003485 | -
Peroxyureidoacrylate hydrolase | H2O + Ureidoacrylate peracid → Carbamate + Peroxyaminoacrylate + H+ | cytosol | 3.5.1.110 | TD01GL002160 | -
Peroxyaminoacrylate reductase | Peroxyaminoacrylate + NADH → H2O + 3-Aminoacrylate + NAD+ | cytosol | - | TD01GL001528 | -
Ribonucleoside-triphosphate reductase (GTP) (flavodoxin) | GTP + 2 H+ + 2 Flavodoxin reduced → H2O + DGTP + 2 Flavodoxin semi oxidized | cytosol | - | (TD01GL003656 and b2895_missing and b4237_missing and b4238_missing) or (TD01GL003656 and b0684_missing and b4237_missing and b4238_missing) | -
Ribonucleoside-triphosphate reductase (ATP) (flavodoxin) | ATP + 2 H+ + 2 Flavodoxin reduced → H2O + DATP + 2 Flavodoxin semi oxidized | cytosol | - | (TD01GL003656 and b2895_missing and b4237_missing and b4238_missing) or (TD01GL003656 and b0684_missing and b4237_missing and b4238_missing) | -
Ap4A synthetase | 2 ATP + H+ → P1,P4-Bis(5'-adenosyl) tetraphosphate + Diphosphate | cytosol | 2.7.7.- | TD01GL000483 | -
Ap4A hydrolase | P1,P4-Bis(5'-adenosyl) tetraphosphate + H2O → 2 ADP + 2 H+ | cytosol | 3.6.1.41 | TD01GL002911 | -

Subsystem: Nucleotide Salvage Pathway